Sulfur metabolism in Roseburia sp. CAG:303 (metagenomic species pangenome msp_0305)
Subsystem of Gut microbiome atlas model msp_0305, a genome-scale metabolic model of Roseburia sp. CAG:303 (metagenomic species pangenome msp_0305). It holds 6 reactions.
The model file names no subsystems; reactions are grouped by the subsystem or pathway that their identifiers have in BiGG, VMH, KEGG or MetaCyc, so a group may be only a fragment of its pathway.

reaction | equation | compartment | EC | gene rule | PMID
3'-Phospho-5'-adenylyl sulfate 3'(2')-phosphohydrolase | H2O + 3-phosphoadenylylsulfate => Phosphate + H+ + APS | cytosol | 3.1.3.7 | - | -
AMP,sulfite:(FAD) oxidoreductase | APS + FADH2 => FAD + AMP + Sulfite | cytosol | 1.8.99.2 | - | -
hydrogen-sulfide:NADP+ oxidoreductase | 3 NADPH + 4 H+ + Sulfite => 3 H2O + 3 NADP + H2S | cytosol | 1.8.1.2, 1.8.2.2 | - | -
thiosulfate:cyanide sulfurtranserase | Sulfite + Thiocyanate => HCN + H2S2O3 | cytosol | 2.8.1.1 | - | -
Hydrogen-sulfide:ferredoxin oxidoreductase | 6 H+ + Sulfite + 6 Reducedferredoxin => 3 H2O + H2S + 6 Oxidizedferredoxin | cytosol | 1.8.7.1 | - | -
Sulfur:oxygen oxidoreductase | H2O + O2 + S => H+ + Sulfite | cytosol | 1.13.11.18 | - | -